Citric Acid Cycle in an organism or community that the file does not name
Subsystem of 43142 (SBRG/Pseudomonas_putida_GEMs), a genome-scale metabolic model of an organism or community that the file does not name. It holds 10 reactions and 17 genes.
The model file names no subsystems; reactions are grouped by the subsystem or pathway that their identifiers have in BiGG, VMH, KEGG or MetaCyc, so a group may be only a fragment of its pathway.

reaction | equation | compartment | EC | gene rule | PMID
fumarase | Fumarate + H2O ⇌ L-Malate | cytosol | 4.2.1.2 | PP_0944 or PP_1755 or PP_0897 | -
malate dehydrogenase | L-Malate + NAD+ ⇌ H+ + NADH + Oxaloacetate | cytosol | 1.1.1.37 | mdh [PP_0654] or 12633_00729 | -
citrate synthase | Acetyl-CoA + H2O + Oxaloacetate → Citrate + CoA + H+ | cytosol | 2.3.3.1, 2.3.3.16, 2.3.3.3 | PP_4194 | -
aconitase half reaction A Citrate hydro lyase | Citrate ⇌ Cis-Aconitate + H2O | cytosol | 4.2.1.3 | PP_2112 or PP_2339 | -
aconitase half reaction B Isocitrate hydro lyase | Cis-Aconitate + H2O ⇌ Isocitrate | cytosol | 4.2.1.3 | PP_2339 or PP_2112 | -
isocitrate dehydrogenase NADP | Isocitrate + NADP+ → 2-Oxoglutarate + CO2 + NADPH | cytosol | 1.1.1.42 | PP_4012 or PP_4011 | -
2 Oxoglutarate dehydrogenase | 2-Oxoglutarate + CoA + NAD+ → CO2 + NADH + Succinyl-CoA | cytosol | 1.2.1.52, 1.2.4.2, 1.8.1.4 | PP_4189 and PP_4188 and PP_4187 | -
succinyl CoA synthetase ADP forming | ATP + CoA + Succinate ⇌ ADP + Phosphate + Succinyl-CoA | cytosol | 6.2.1.5 | PP_4186 and PP_4185 | -
Malate dehydrogenase ubiquinone 8 as acceptor | L-Malate + Ubiquinone-8 → Oxaloacetate + Ubiquinol-8 | cytosol | 1.1.99.16 | PP_0751 or PP_1251 | -
Oxoglutarate dehydrogenase (dihydrolipoamide S-succinyltransferase) | CoA + S Succinyldihydrolipoamide → Dihydrolipoamide + Succinyl-CoA | cytosol | 2.3.1.61 | PP_4188 | -